One subsystem of Model Exported from COBRA Toolbox (Rimmi-K/chkn26), a genome-scale metabolic model of an organism or community that the file does not name: 3 reactions and 1 gene.
The model file names no subsystems; reactions are grouped by the subsystem or pathway that their identifiers have in BiGG, VMH, KEGG or MetaCyc, so a group may be only a fragment of its pathway.

reaction | equation | compartment | EC | gene rule | PMID
Heme oxygenase 1 | 5 proton + 3 Nicotinamide adenine dinucleotide phosphate - reduced + 3 O2 + Protoheme -> biliverdin(2-) + carbon monoxide + Fe2+ + 3 Water + 3 Nicotinamide adenine dinucleotide phosphate | cytosol | 1.14.99.3 | - | -
Nad(p)h biliverdin reductase | biliverdin(2-) + proton + Nicotinamide adenine dinucleotide phosphate - reduced -> bilirubin(2-) + Nicotinamide adenine dinucleotide phosphate | cytosol | 1.3.1.24 | G_420776 | -
bilirubin di-glucuronide production | mono(glucosyluronic acid)bilirubin(2-) + UDP-D-glucuronate -> bis(beta-glucosyluronate)bilirubin + UDP | endoplasmic Reticulum | - | - | -

Subsystem: Heme Degradation